Supplementary File 1_model (mcemmsi/System-Biology-Modelling): Cysteine Metabolism
Organism: Acetivibrio thermocellus ATCC 27405
7 reactions and 8 genes.

reaction | equation | compartment | EC | gene rule | PMID
L-sulfolactatedehydrogenase(NAD+) | Nicotinamide adenine dinucleotide + sl-l ⇌ 3-Sulfopyruvate + H+ + Nicotinamide adenine dinucleotide - reduced | cytosol | 1.1.1.272 | CTHE_RS01435 | -
phosphoadenylyl-sulfatereductase(thioredoxin) | 3'-Phosphoadenylyl sulfate + Reduced thioredoxin → 2 H+ + Adenosine 3',5'-bisphosphate + Sulfite + Oxidized thioredoxin | cytosol | 1.8.4.8 | CTHE_RS13235 | -
serineO-acetyltransferase | Acetyl-CoA + ser-l ⇌ O-Acetyl-L-serine + Coenzyme A | cytosol | 2.3.1.30 | epsC | -
cysteinesynthase | O-Acetyl-L-serine + Hydrogen sulfide → Acetate + cys-l + H+ | cytosol | 2.5.1.47 | CTHE_RS08075 or cysK | -
Cysteinyl-tRNAsynthetase | ATP C10H12N5O13P3 + cys-l + TRNA(Cys) → AMP C10H12N5O7P + L-Cysteinyl-tRNA(Cys) + Diphosphate | cytosol | 6.1.1.16 | cysS | -
cystathioninebeta-synthase | hcys-l + ser-l → cyst-l + H2O | cytosol | 4.2.1.22 | CTHE_RS08075 | -
cystathionineg-lyase | cyst-l + H2O → 2-Oxobutanoate + cys-l + Ammonium | cytosol | 4.4.1.1 | CTHE_RS08070 or CTHE_RS14595 | -

Genes: CTHE_RS01435, CTHE_RS13235, epsC, CTHE_RS08075, cysK, CTHE_RS08070, CTHE_RS14595, cysS